Shewanella_baltica_S5_bc05_testmultiplegenomes (TheMEMOLab/SalmonMicrobialGenomeAtlas_SMGA): Citric acid cycle
Organism: Shewanella baltica
17 reactions and 21 genes.

1. aconitase (half-reaction A, Citrate hydro-lyase), EC 4.2.1.3
   Citrate <=> cis-Aconitate + H2O  (cytosol)
   Genes: Shewanella_baltica_S5_bc05__testmultiplegenomes.RAST.CDS.433 or Shewanella_baltica_S5_bc05__testmultiplegenomes.RAST.CDS.432

2. aconitase (half-reaction B, Isocitrate hydro-lyase), EC 4.2.1.3
   cis-Aconitate + H2O <=> Isocitrate  (cytosol)
   Genes: Shewanella_baltica_S5_bc05__testmultiplegenomes.RAST.CDS.433 or Shewanella_baltica_S5_bc05__testmultiplegenomes.RAST.CDS.432

3. Isocitrate lyase, EC 4.1.3.1
   Isocitrate => glyoxylate + Succinate  (cytosol)
   Genes: Shewanella_baltica_S5_bc05__testmultiplegenomes.RAST.CDS.3211

4. succinate dehydrogenase, EC 1.3.5.1
   FAD + Succinate <=> FADH2 + Fumarate  (cytosol)
   Genes: Shewanella_baltica_S5_bc05__testmultiplegenomes.RAST.CDS.2613 or Shewanella_baltica_S5_bc05__testmultiplegenomes.RAST.CDS.2614

5. fumarate reductase
   Fumarate + Menaquinol 8 => Menaquinone 8 + Succinate  (cytosol)
   Genes: Shewanella_baltica_S5_bc05__testmultiplegenomes.RAST.CDS.2614 and Shewanella_baltica_S5_bc05__testmultiplegenomes.RAST.CDS.2613

6. succinate dehydrogenase (irreversible)
   Ubiquinone-8 + Succinate => Fumarate + Ubiquinol-8  (cytosol)
   Genes: (Shewanella_baltica_S5_bc05__testmultiplegenomes.RAST.CDS.399 or Shewanella_baltica_S5_bc05__testmultiplegenomes.RAST.CDS.3928) or (Shewanella_baltica_S5_bc05__testmultiplegenomes.RAST.CDS.2614 and Shewanella_baltica_S5_bc05__testmultiplegenomes.RAST.CDS.2613) or Shewanella_baltica_S5_bc05__testmultiplegenomes.RAST.CDS.2611 or Shewanella_baltica_S5_bc05__testmultiplegenomes.RAST.CDS.2612 or (Shewanella_baltica_S5_bc05__testmultiplegenomes.RAST.CDS.3929 or Shewanella_baltica_S5_bc05__testmultiplegenomes.RAST.CDS.400)

7. fumarate reductase, EC 1.3.99.1
   2-Demethylmenaquinol 8 + Fumarate => 2-Demethylmenaquinone 8 + Succinate  (cytosol)
   Genes: Shewanella_baltica_S5_bc05__testmultiplegenomes.RAST.CDS.2613 and Shewanella_baltica_S5_bc05__testmultiplegenomes.RAST.CDS.2614

8. succinyl-CoA synthetase (ADP-forming), EC 6.2.1.5
   ATP + CoA + Succinate <=> ADP + phosphate + Succinyl-CoA  (cytosol)
   Genes: Shewanella_baltica_S5_bc05__testmultiplegenomes.RAST.CDS.2608 and Shewanella_baltica_S5_bc05__testmultiplegenomes.RAST.CDS.2607

9. succinyl-CoA:enzyme N6-(dihydrolipoyl)lysine S-succinyltransferase, irreversible
   dihydrolipoamide + Succinyl-CoA => S-Succinyldihydrolipoamide + CoA  (cytosol)
   Genes: Shewanella_baltica_S5_bc05__testmultiplegenomes.RAST.CDS.2609

10. 3-Carboxy-1-hydroxypropyl-ThPP:lipoamide
   3-Carboxy-1-hydroxypropyl-ThPP + lipoamide <=> S-Succinyldihydrolipoamide + Thiamine diphosphate  (cytosol)
   Genes: Shewanella_baltica_S5_bc05__testmultiplegenomes.RAST.CDS.2610

11. 2-oxoglutarate dehydrogenase
   2-Oxoglutarate + H+ + Thiamine diphosphate => 3-Carboxy-1-hydroxypropyl-ThPP + CO2  (cytosol)
   Genes: Shewanella_baltica_S5_bc05__testmultiplegenomes.RAST.CDS.2610

12. Fumarase, EC 4.2.1.2
   Fumarate + H2O <=> L-malate  (cytosol)
   Genes: Shewanella_baltica_S5_bc05__testmultiplegenomes.RAST.CDS.4091 or Shewanella_baltica_S5_bc05__testmultiplegenomes.RAST.CDS.2026

13. Malate Dehydrogenase, EC 1.1.1.299, 1.1.1.37
   L-malate + NAD+ <=> H+ + NADH + Oxaloacetate  (cytosol)
   Genes: Shewanella_baltica_S5_bc05__testmultiplegenomes.RAST.CDS.681

14. Oxaloacetate synthase, reversible
   Citrate + CoA + H+ <=> Acetyl-CoA + H2O + Oxaloacetate  (cytosol)
   Genes: Shewanella_baltica_S5_bc05__testmultiplegenomes.RAST.CDS.2615

15. phosphoenolpyruvate carboxykinase, EC 4.1.1.49
   ATP + Oxaloacetate => ADP + CO2 + Phosphoenolpyruvate  (cytosol)
   Genes: Shewanella_baltica_S5_bc05__testmultiplegenomes.RAST.CDS.154

16. malic enzyme (NAD), EC 1.1.1.38, 1.1.1.39
   L-malate + NAD+ => CO2 + NADH + Pyruvate  (cytosol)
   Genes: Shewanella_baltica_S5_bc05__testmultiplegenomes.RAST.CDS.737

17. succinate dehyrdogenase
   FADH2 + Ubiquinone-8 <=> FAD + Ubiquinol-8  (cytosol)
   Genes: Shewanella_baltica_S5_bc05__testmultiplegenomes.RAST.CDS.2614 or Shewanella_baltica_S5_bc05__testmultiplegenomes.RAST.CDS.2613